Phosphatidylinositol phosphate metabolism in Homo sapiens
Subsystem of blankName (saracardoso/Metabolic_Models), a genome-scale metabolic model of Homo sapiens. It holds 8 reactions and 9 genes.

reaction | equation | compartment | EC | gene rule | PMID
MAR02782: Phosphatidylinositol-3,4-Bisphosphate 4-Phosphatase | H2O + phosphatidylinositol-4,5-bisphosphate <-> 1-phosphatidyl-1D-myo-inositol-5-phosphate + Pi | nucleus | 3.1.3.66 | - | 11756679, 7556092, 7567999, 9295334, 9356448
MAR02784: Phosphatidylinositol-3,4,5-Trisphosphate 3-Phosphatase | 1-phosphatidyl-1D-myo-inositol-5-phosphate + H2O -> PI pool + Pi | nucleus | 3.1.3.67 | - | 7556092, 9367831 Closed in the default model.
MAR03779: Phospholipase D | H2O + PI pool -> H+ + inositol + phosphatidate-LD-PI pool | cytosol | 3.1.4.4 | PLD2 | 3135804 Closed in the default model.
MAR03786: Phospholipase D | H2O + PI pool -> H+ + inositol + phosphatidate-LD-PI pool | endoplasmic reticulum | 3.1.4.4 | PLD1 | 3135804 Closed in the default model.
MAR02781: Phosphatidylinositol-3,4-Bisphosphate 4-Phosphatase | H2O + phosphatidylinositol-4,5-bisphosphate -> Pi + 1-phosphatidyl-1D-myo-inositol-5-phosphate | mitochondria | 3.1.3.66 | OXSM | 11756679, 7556092, 7567999, 9295334, 9356448 Closed in the default model.
MAR03303: 1-Phosphatidylinositol 4-Kinase | ATP + 1-phosphatidyl-1D-myo-inositol-5-phosphate -> ADP + H+ + phosphatidylinositol-4,5-bisphosphate | mitochondria | 2.7.1.67 | PI4KB or PI4KA | 10358929, 11493657, 7961848, 9211928 Closed in the default model.
MAR03004: 1-Phosphatidylinositol-4-Phosphate 5-Kinase | ATP + phosphatidylinositol-3,5-bisphosphate -> ADP + H+ + phosphatidylinositol-3,4,5-trisphosphate | endoplasmic reticulum | 2.7.1.68 | PIP4K2A or PIP4K2C or PIP4K2B | 10231032, 10358929, 11493657, 9211928 Closed in the default model.
MAR03776: Phosphatidylinositol-3,4,5-Trisphosphate 3-Phosphatase | H2O + phosphatidylinositol-3,4,5-trisphosphate -> phosphatidylinositol-3,5-bisphosphate + Pi | endoplasmic reticulum | 3.1.3.67 | TPTE2 | 7556092 Closed in the default model.

Genes: OXSM, PIP4K2A, PIP4K2C, PIP4K2B, PI4KB, PI4KA, TPTE2, PLD2, PLD1